One subsystem of Lactobacillus plantarum strain FlyG11.2.6 (Tjmoutinho/Lactobacillus), a genome-scale metabolic model of Lactiplantibacillus plantarum: 14 reactions and 22 genes.
The model file names no subsystems; reactions are grouped by the subsystem or pathway that their identifiers have in BiGG, VMH, KEGG or MetaCyc, so a group may be only a fragment of its pathway.

1. Succinate-semialdehyde:NADP+ oxidoreductase, EC 1.2.1.16, 1.2.1.79
   H2O + NADP + 4-Oxobutanoate => NADPH + Succinate + 2 H+  (cytosol)
   Genes: 1590_._610_._peg_._2300

2. N-Acetyl-L-aspartate amidohydrolase, EC 3.5.1.15
   H2O + N-Acetyl-L-aspartate <=> Acetate + L-Aspartate  (cytosol)
   Genes: 1590_._610_._peg_._3081

3. L-aspartate:L-glutamine amido-ligase (AMP-forming), EC 6.3.5.4
   H2O + ATP + L-Aspartate + L-Glutamine => PPi + AMP + L-Glutamate + 2 H+ + L-Asparagine  (cytosol)
   Genes: 1590_._610_._peg_._2306 or 1590_._610_._peg_._399

4. L-Glutamate:ammonia ligase (ADP-forming), EC 6.3.1.2
   ATP + NH3 + L-Glutamate => ADP + Phosphate + L-Glutamine + H+  (cytosol)
   Genes: 1590_._610_._peg_._1483 or 1590_._610_._peg_._1484

5. L-Glutamate:NADP+ oxidoreductase (deaminating), EC 1.4.1.3, 1.4.1.4
   H2O + NADP + L-Glutamate <=> NADPH + NH3 + 2-Oxoglutarate + H+  (cytosol)
   Genes: 1590_._610_._peg_._2514

6. L-Aspartate:2-oxoglutarate aminotransferase, EC 2.6.1.1
   2-Oxoglutarate + L-Aspartate <=> L-Glutamate + Oxaloacetate  (cytosol)
   Genes: 1590_._610_._peg_._1333 or 1590_._610_._peg_._2386 or 1590_._610_._peg_._3026 or 1590_._610_._peg_._3027 or 1590_._610_._peg_._3375 or 1590_._610_._peg_._3377 or 1590_._610_._peg_._503

7. L-glutamate 1-carboxy-lyase (4-aminobutanoate-forming), EC 4.1.1.15
   L-Glutamate + H+ => CO2 + GABA  (cytosol)
   Genes: 1590_._610_._peg_._2747 or 1590_._610_._peg_._2748

8. L-Asparagine amidohydrolase, EC 3.5.1.1, 3.5.1.38
   H2O + L-Asparagine => NH3 + L-Aspartate  (cytosol)
   Genes: 1590_._610_._peg_._2977

9. L-Aspartate:ammonia ligase (AMP-forming), EC 6.3.1.1, 6.3.5.4
   ATP + NH3 + L-Aspartate => PPi + AMP + 2 H+ + L-Asparagine  (cytosol)
   Genes: 1590_._610_._peg_._421

10. L-Citrulline:L-aspartate ligase (AMP-forming), EC 6.3.4.5
   ATP + L-Aspartate + Citrulline <=> PPi + AMP + 2 H+ + L-Argininosuccinate  (cytosol)
   Genes: 1590_._610_._peg_._593

11. 2-(Nomega-L-arginino)succinate arginine-lyase (fumarate-forming), EC 4.3.2.1
   L-Argininosuccinate <=> L-Arginine + Fumarate  (cytosol)
   Genes: 1590_._610_._peg_._592

12. L-Aspartate ammonia-lyase, EC 3.5.1.38, 4.3.1.1
   L-Aspartate <=> NH3 + Fumarate  (cytosol)
   Genes: 1590_._610_._peg_._3124

13. Succinate-semialdehyde:NAD+ oxidoreductase, EC 1.2.1.16, 1.2.1.24
   H2O + NAD + 4-Oxobutanoate => NADH + Succinate + 2 H+  (cytosol)
   Genes: 1590_._610_._peg_._2300

14. Carbon-dioxide:ammonia ligase (ADP-forming,carbamate-phosphorylating), EC 6.3.4.16, 6.3.4.16-
   H2O + 2 ATP + CO2 + NH3 <=> 2 ADP + Phosphate + 3 H+ + Carbamoylphosphate  (cytosol)
   Genes: 1590_._610_._peg_._767

Subsystem: Alanine, aspartate and glutamate metabolism